Organism: Bos taurus
Category: Metabolite Pathway / Metabolic
Propagated by homology from SMP0016608

Description:
A triglyceride (TG, triacylglycerol, TAG, or triacylglyceride) is an ester derived from glycerol and three fatty acids. Triglycerides are the main constituents of body fat in humans and other animals, as well as vegetable fat. They are also present in the blood to enable the bidirectional transference of adipose fat and blood glucose from the liver, and are a major component of human skin oils. (Wikipedia) De novo biosynthesis of triglycerides is also known as the phosphatidic acid pathway, and it is mainly associated with the liver and adipose tissue. All membrane-localized enzymes are coloured dark green in the image. First, dihydroxyacetone phosphate (or glycerone phosphate) from glycolysis is used by the cytosolic enzyme glycerol-3-phosphate dehydrogenase [NAD(+)] to synthesize sn-glycerol 3-phosphate. Second, the mitochondrial outer membrane enzyme glycerol-3-phosphate acyltransferase esterifies an acyl-group to the sn-1 position of sn-glycerol 3-phosphate to form 1-acyl-sn-glycerol 3-phosphate (lysophosphatidic acid or LPA). The next three steps are localized to the endoplasmic reticulum membrane. The enzyme 1-acyl-sn-glycerol-3-phosphate acyltransferase converts LPA into phosphatidic acid (1,2-diacyl-sn-glycerol 3-phosphate) by esterifying an acyl-group to the sn-2 position of the glycerol backbone. Next, magnesium-dependent phosphatidate phosphatase catalyzes the conversion of phosphatidic acid into diacylglycerol. Last, the enzyme diacylglycerol O-acyltransferase synthesizes triacylglycerol from diacylglycerol and a fatty acyl-CoA.

Reactions among these elements:
1. Dihydroxyacetone phosphate + NADH => Glycerol 3-phosphate + NAD; catalyst: Glycerol-3-phosphate dehydrogenase [NAD(+)], cytoplasmic (GPD1)
2. Tetradecanoyl-CoA  + Glycerol 3-phosphate => Coenzyme A + LysoPA(14:0/0:0); catalyst: Glycerol-3-phosphate acyltransferase (GNPAT), glycerol-3-phosphate acyltransferase
3. LysoPA(14:0/0:0) + Linoleoyl-CoA => Coenzyme A + PA(14:0/18:2(9Z,12Z)); catalyst: 1-Acyl-sn-glycerol-3-phosphate acyltransferase (AGPAT1)
4. PA(14:0/18:2(9Z,12Z)) + Water => DG(14:0/18:2(9Z,12Z)/0:0) + Phosphate; catalyst: Phosphatidate phosphatase
5. DG(14:0/18:2(9Z,12Z)/0:0) + cis-Vaccenoyl-CoA => TG(14:0/18:2(9Z,12Z)/18:1(11Z)) + Coenzyme A; catalyst: Diacylglycerol O-acyltransferase

Proteins:
Glycerol-3-phosphate dehydrogenase [NAD(+)], cytoplasmic (GPD1, Q5EA88)

Metabolites:
cis-Vaccenoyl-CoA; Coenzyme A; DG(14:0/18:2(9Z,12Z)/0:0); Dihydroxyacetone phosphate; Glycerol 3-phosphate; Hydrogen Ion; Linoleoyl-CoA; LysoPA(14:0/0:0); NAD; NADH; PA(14:0/18:2(9Z,12Z)); Phosphate; Tetradecanoyl-CoA ; TG(14:0/18:2(9Z,12Z)/18:1(11Z)); Water

References:
PMID 16305752, PMID 16276094, PMID 11860120, PMID 19393038, PMID 11827942, PMID 12077321

Pathway: De Novo Triacylglycerol Biosynthesis TG(14:0/18:2(9Z,12Z)/18:1(11Z)) (SMP0151228)